One subsystem of AGORA2 Cutibacterium acnes HL110PA4, a genome-scale metabolic model of Cutibacterium acnes HL110PA4, version 2.01: 71 reactions and 45 genes.

reaction | equation | compartment | EC | gene rule | PMID
2,3-Cyclic UMP 3-nucleotidohydrolase | 2,3-cyclic UMP(1-) + H2O => 3-UMP(2-) + H+ | cytosol | 3.1.4.16 | HMPREF9578_RS01800 | -
2,3-Cyclic CMP 3-nucleotidohydrolase | 2,3-Cyclic CMP + H2O => 3-cmp + H+ | cytosol | 3.1.4.16 | HMPREF9578_RS01800 | -
2,3-Cyclic AMP 3-nucleotidohydrolase | 2,3-Cyclic AMP + H2O => 3-AMP(2-) + H+ | cytosol | 3.1.4.16 | HMPREF9578_RS01800 | -
2,3-Cyclic GMP 3-nucleotidohydrolase | 2,3-Cyclic GMP + H2O => 3-GMP + H+ | cytosol | 3.1.4.16 | HMPREF9578_RS01800 | -
Adenylate Kinase | AMP + ATP <=> 2 ADP | cytosol | 2.7.4.3 | 765080.3.2050_17.peg | -
adenylate kinase (Inorganic triphosphate) | AMP + triphosphate(5-) <=> ADP + Diphosphate | cytosol | 2.7.4.3 | WP_002533368.1 or HMPREF9578_RS01620 | -
Adentylate Kinase (GTP) | AMP + GTP <=> ADP + GDP | cytosol | 2.7.4.10, 2.7.4.4 | 765080.3.2050_17.peg | -
Adenylate Cyclase | ATP => 3,5-cyclic AMP(1-) + Diphosphate | cytosol | 4.6.1.1 | HMPREF9578_RS04770 or HMPREF9578_RS04770 | -
ADPribose Diphosphatase | ADPribose + H2O => AMP + 2 H+ + alpha-D-Ribose 5-phosphate | cytosol | 3.6.1.13 | WP_002513303.1 or HMPREF9578_RS09685 | -
Adenylosuccinate Synthase | L-aspartate + GTP + IMP => N6-(1,2-Dicarboxyethyl)-AMP + GDP + 2 H+ + phosphate | cytosol | 6.3.4.4 | 765080.3.132.peg | -
3, 5-Bisphosphate Nucleotidase | H2O + adenosine 3,5-bismonophosphate(4-) => AMP + phosphate | cytosol | 3.1.3.7, 3.1.3.97 | - | -
ATPcytidine 5-Phosphotransferase | ATP + Cytidine => ADP + CMP + H+ | cytosol | 2.7.1.213, 2.7.1.48 | WP_002533397.1 | -
cytidine kinase (GTP) | Cytidine + GTP => CMP + GDP + H+ | cytosol | 2.7.1.213, 2.7.1.48 | WP_002533397.1 | -
Cytidylate Kinase (CMP) | ATP + CMP <=> ADP + CDP | cytosol | 2.7.4.14, 2.7.4.25 | WP_002513502.1 or HMPREF9578_RS08640 | -
adenylate kinase (CTP) | AMP + CTP <=> ADP + CDP | cytosol | - | 765080.3.2050_17.peg | -
Nucleoside-Diphosphate Kinase (ATP:CDP) | ATP + CDP <=> ADP + CTP | cytosol | 2.7.4.6 | HMPREF9578_RS06970 or WP_032496520.1 | -
ribonucleoside-triphosphate reductase (CTP) | CTP + Reduced thioredoxin => dCTP + H2O + Oxidized thioredoxin | cytosol | 1.17.4.2 | HMPREF9578_RS09365 | -
adenylate kinase (dCTP) | AMP + dCTP <=> ADP + dCDP | cytosol | - | 765080.3.2050_17.peg | -
Cytidylate Kinase (dCMP) | ATP + dCMP <=> ADP + dCDP | cytosol | 2.7.4.13, 2.7.4.14, 2.7.4.25 | HMPREF9578_RS08640 or WP_002513502.1 | -
Nucleoside-Diphosphate Kinase (ATP:dCDP) | ATP + dCDP <=> ADP + dCTP | cytosol | 2.7.4.6 | HMPREF9578_RS06970 or WP_032496520.1 | -
Ribonucleoside-Diphosphate Reductase (CDP) | CDP + Reduced thioredoxin => dCDP + H2O + Oxidized thioredoxin | cytosol | 1.17.4.1 | HMPREF9578_RS09440 or HMPREF9578_RS09445 | -
Deoxyguanylate Kinase (dGMP:ATP) | ATP + dGMP <=> ADP + dGDP | cytosol | 2.7.4.12, 2.7.4.13, 2.7.4.8 | (HMPREF9578_RS08550 or WP_002513522.1) or (HMPREF9578_RS08550 or WP_002513522.1) | -
adenylate kinase (dGTP) | AMP + dGTP <=> ADP + dGDP | cytosol | - | 765080.3.2050_17.peg | -
Nucleoside-Diphosphate Kinase (ATP:dGDP) | ATP + dGDP <=> ADP + dGTP | cytosol | 2.7.4.6 | HMPREF9578_RS06970 or WP_032496520.1 | -
Deoxyuridine Kinase (ATP:Deoxyuridine) | ATP + Deoxyuridine => ADP + dUMP + H+ | cytosol | 2.7.1.145, 2.7.1.21 | WP_002533077.1 or HMPREF9578_RS07855 | -
Thymidylate Synthase | dUMP + 5,10-Methylenetetrahydrofolate => 7,8-Dihydrofolate + dTMP | cytosol | 2.1.1.45 | 765080.3.2219_20.peg | -
DTMP Kinase | ATP + dTMP => ADP + dTDP | cytosol | 2.7.4.12, 2.7.4.13, 2.7.4.9 | HMPREF9578_RS04520 or WP_002512964.1 | -
adenylate kinase (dTTP) | AMP + dTTP <=> ADP + dTDP | cytosol | - | 765080.3.2050_17.peg | -
Nucleoside-Diphosphate Kinase (ATP:dTDP) | ATP + dTDP <=> ADP + dTTP | cytosol | 2.7.4.6 | HMPREF9578_RS06970 or WP_032496520.1 | -
ATP:dUMP Phosphotransferase | ATP + dUMP <=> ADP + dUDP | cytosol | 3.2.1.18 | (WP_002513522.1 or HMPREF9578_RS08550) or WP_002512964.1 | -
adenylate kinase (dUTP) | AMP + dUTP <=> ADP + dUDP | cytosol | - | 765080.3.2050_17.peg | -
Nucleoside-Diphosphate Kinase (ATP:dUDP) | ATP + dUDP <=> ADP + dUTP | cytosol | 2.7.4.6 | HMPREF9578_RS06970 or WP_032496520.1 | -
Deoxyuridine Phosphorylase | Deoxyuridine + phosphate <=> 2-Deoxy-D-ribose 1-phosphate + uracil | cytosol | 2.4.2.1, 2.4.2.2, 2.4.2.3, 2.4.2.4 | HMPREF9578_RS01110 or WP_002533399.1 | -
IMP Dehydrogenase | H2O + IMP + NAD+ => H+ + NADH + Xanthosine 5-phosphate | cytosol | 1.1.1.205 | 765080.3.2119_19.peg | -
GMP Synthase | ATP + L-glutamine + H2O + Xanthosine 5-phosphate => AMP + L-glutamate + GMP + 2 H+ + Diphosphate | cytosol | 6.3.5.2 | 765080.3.2114_17.peg or 765080.3.2115_18.peg or 765080.3.2399_17.peg | -
Guanylate Kinase (GMP:ATP) | ATP + GMP <=> ADP + GDP | cytosol | 2.7.4.8 | (WP_002513522.1 or HMPREF9578_RS08550) or (WP_002513522.1 or HMPREF9578_RS08550) | -
guanylate kinase (GMPdATP) | dATP + GMP <=> dADP + GDP | cytosol | 2.7.4.8 | HMPREF9578_RS08550 or WP_002513522.1 | -
adenylate kinase (dATP) | AMP + dATP <=> ADP + dADP | cytosol | - | 765080.3.2050_17.peg | -
Nucleoside-Diphosphate Kinase (ATP:dADP) | ATP + dADP <=> ADP + dATP | cytosol | 2.7.4.6 | HMPREF9578_RS06970 or WP_032496520.1 | -
ATP:AMP Phosphotransferase Ec:2.7.4.11 | ATP + dAMP(2-) <=> ADP + dADP | cytosol | 2.7.4.11 | WP_002533368.1 or HMPREF9578_RS01620 | -
5-Nucleotidase (GMP) | GMP + H2O => Guanosine + phosphate | cytosol | 3.1.3.5 | HMPREF9578_RS09555 or HMPREF9578_RS09560 | -
Guanosine ribohydrolase | Guanosine + H2O => Guanine + D-ribose | cytosol | 3.2.2.1 | HMPREF9578_RS0110995 | -
Guanosine Aminohydrolase | Guanosine + H2O + H+ <=> Ammonium + xanthosine | cytosol | 3.5.4.15 | HMPREF9578_RS08235 or WP_002521627.1 | -
Purine-Nucleoside Phosphorylase (Xanthosine) | phosphate + xanthosine <=> alpha-D-Ribose 1-phosphate + Xanthine | cytosol | 2.4.2.-, 2.4.2.1 | HMPREF9578_RS01110 or WP_002533399.1 | -
Purine-Nucleoside Phosphorylase (Adenosine) | Adenosine + phosphate <=> Adenine + alpha-D-Ribose 1-phosphate | cytosol | 2.4.2.1 | HMPREF9578_RS01110 or WP_002533399.1 | -
Xanthosine hydrolase | H2O + xanthosine => D-ribose + Xanthine | cytosol | 3.2.2.8 | HMPREF9578_RS0110995 | -
5-Nucleotidase (XMP) | H2O + Xanthosine 5-phosphate => phosphate + xanthosine | cytosol | 3.1.3.5 | HMPREF9578_RS09555 or HMPREF9578_RS09560 | -
Inosine hydrolase | H2O + Inosine => Hypoxanthine + D-ribose | cytosol | 3.2.2.8 | HMPREF9578_RS0110995 or WP_002514260.1 | -
Nucleoside-Diphosphate Kinase (ATP:GDP) | ATP + GDP <=> ADP + GTP | cytosol | 2.7.4.6 | HMPREF9578_RS06970 or WP_032496520.1 | -
Nucleoside-Diphosphate Kinase (ATP:DIDP) | ATP + dIDP <=> ADP + dITP(4-) | cytosol | 2.7.4.6 | WP_032496520.1 | -
Nucleoside-Diphosphate Kinase (ATP:UDP) | ATP + UDP <=> ADP + UTP | cytosol | 2.7.4.6 | 765080.3.872_16.peg | -
CTP Synthase (NH3) | ATP + Ammonium + UTP => ADP + CTP + 2 H+ + phosphate | cytosol | 6.3.4.2 | HMPREF9578_RS09680 or (WP_002514645.1 or HMPREF9578_RS03805) | -
UTPcytidine 5-phosphotransferase | Cytidine + UTP => CMP + H+ + UDP | cytosol | 2.7.1.48 | WP_002533397.1 | -
ribonucleoside-triphosphate reductase (UTP) | Reduced thioredoxin + UTP => dUTP + H2O + Oxidized thioredoxin | cytosol | 1.17.4.2 | HMPREF9578_RS09365 | -
Uridine triphosphate:AMP phosphotransferase | AMP + UTP <=> ADP + UDP | cytosol | 2.7.4.10 | 765080.3.2050_17.peg | -
ATP:nucleoside-phosphate phosphotransferase | ATP + Nucleoside phosphate <=> ADP + Nucleoside diphosphate | cytosol | - | WP_002513522.1 or HMPREF9578_RS08550 | -
5-Nucleotidase (dAMP) | dAMP(2-) + H2O => 2-deoxyadenosine + phosphate | cytosol | 3.1.3.5, 3.1.3.89 | HMPREF9578_RS09560 or HMPREF9578_RS09555 | -
Deoxyadenosine Deaminase | 2-deoxyadenosine + H2O + H+ => Deoxyinosine + Ammonium | cytosol | 3.5.4.4 | HMPREF9578_RS03430 or WP_032499890.1 | -
5-Nucleotidase (AMP) | AMP + H2O => Adenosine + phosphate | cytosol | 3.1.3.5 | HMPREF9578_RS09555 or HMPREF9578_RS09560 | -
Adenosine Kinase | Adenosine + ATP => ADP + AMP + H+ | cytosol | 2.7.1.20, 2.7.1.74 | HMPREF9578_RS0111280 or WP_002513895.1 | -
5-Nucleotidase (dGMP) | dGMP + H2O => Deoxyguanosine + phosphate | cytosol | 3.1.3.5, 3.1.3.89 | HMPREF9578_RS09555 or HMPREF9578_RS09560 | -
Ribonucleoside-Diphosphate Reductase (ADP) | ADP + Reduced thioredoxin => dADP + H2O + Oxidized thioredoxin | cytosol | 1.17.4.1 | HMPREF9578_RS09440 or HMPREF9578_RS09445 | -
Ribonucleoside-Diphosphate Reductase (GDP) | GDP + Reduced thioredoxin => dGDP + H2O + Oxidized thioredoxin | cytosol | 1.17.4.1 | HMPREF9578_RS09440 or HMPREF9578_RS09445 | -
Ribonucleoside-Diphosphate Reductase (UDP) | Reduced thioredoxin + UDP => dUDP + H2O + Oxidized thioredoxin | cytosol | 1.17.4.1 | HMPREF9578_RS09440 or HMPREF9578_RS09445 | -
ribonucleoside-triphosphate reductase (ATP) | ATP + Reduced thioredoxin => dATP + H2O + Oxidized thioredoxin | cytosol | 1.17.4.2 | HMPREF9578_RS09365 | -
ribonucleoside-triphosphate reductase (GTP) | GTP + Reduced thioredoxin => dGTP + H2O + Oxidized thioredoxin | cytosol | 1.17.4.2 | HMPREF9578_RS09365 | -
Sulfate Adenylyltransferase | ATP + H+ + sulfate => 5-adenylyl sulfate(2-) + Diphosphate | cytosol | 2.7.7.4 | 765080.3.34_4.peg or 765080.3.36_11.peg | -
Thymidine Kinase (ATP:Thymidine) | ATP + Thymidine => ADP + dTMP + H+ | cytosol | 2.7.1.145, 2.7.1.21 | WP_002533077.1 or HMPREF9578_RS07855 | -
UMP Kinase | ATP + UMP <=> ADP + UDP | cytosol | 2.7.4.14, 2.7.4.22, 2.7.4.4 | (WP_002533368.1 or HMPREF9578_RS01620) or (WP_002513522.1 or HMPREF9578_RS08550) | -
ITPcytidine 5-phosphotransferase | Cytidine + ITP(3-) => CMP + H+ + IDP(3-) | cytosol | 2.7.4.14 | HMPREF9578_RS08640 or WP_002513502.1 | -
Nucleoside-Diphosphate Kinase (ATP:IDP) | ATP + IDP(3-) <=> ADP + ITP(3-) | cytosol | 2.7.4.6 | HMPREF9578_RS06970 or WP_032496520.1 | -

Genes: HMPREF9578_RS01800, 765080.3.2050_17.peg, WP_002533368.1, HMPREF9578_RS01620, HMPREF9578_RS04770, HMPREF9578_RS0111280, WP_002513895.1, WP_002513303.1, HMPREF9578_RS09685, 765080.3.132.peg, HMPREF9578_RS09680, WP_002514645.1, HMPREF9578_RS03805, WP_002533397.1, HMPREF9578_RS08640, WP_002513502.1, HMPREF9578_RS03430, WP_032499890.1, HMPREF9578_RS08550, WP_002513522.1, HMPREF9578_RS04520, WP_002512964.1, WP_002533077.1, HMPREF9578_RS07855, HMPREF9578_RS01110, WP_002533399.1, 765080.3.2114_17.peg, 765080.3.2115_18.peg, 765080.3.2399_17.peg, HMPREF9578_RS0110995, 765080.3.2119_19.peg, WP_002514260.1, HMPREF9578_RS06970, WP_032496520.1, 765080.3.872_16.peg, HMPREF9578_RS09555, HMPREF9578_RS09560, HMPREF9578_RS09440, HMPREF9578_RS09445, HMPREF9578_RS09365, 765080.3.34_4.peg, 765080.3.36_11.peg, 765080.3.2219_20.peg, HMPREF9578_RS08235, WP_002521627.1

Subsystem: Nucleotide interconversion